Cardiolipin Biosynthesis CL(8:0/12:0/16:0/i-21:0) (SMP0227119)

Organism: Homo sapiens
Category: Metabolite Pathway / Metabolic

Summary:
Cardiolipin (CL) is an important component of the inner mitochondrial membrane where it constitutes about 20% of the total lipid composition. It is essential for the optimal function of numerous enzymes that are involved in mitochondrial energy metabolism (Wikipedia). Cardiolipin biosynthesis occurs mainly in the mitochondria, but there also exists an alternative synthesis route for CDP-diacylglycerol that takes place in the endoplasmic reticulum. This second route may supplement this pathway. All membrane-localized enzymes are coloured dark green in the image. First, dihydroxyacetone phosphate (or glycerone phosphate) from glycolysis is used by the cytosolic enzyme glycerol-3-phosphate dehydrogenase [NAD(+)] to synthesize sn-glycerol 3-phosphate. Second, the mitochondrial outer membrane enzyme glycerol-3-phosphate acyltransferase esterifies an acyl-group to the sn-1 position of sn-glycerol 3-phosphate to form 1-acyl-sn-glycerol 3-phosphate (lysophosphatidic acid or LPA). Third, the enzyme 1-acyl-sn-glycerol-3-phosphate acyltransferase converts LPA into phosphatidic acid (PA or 1,2-diacyl-sn-glycerol 3-phosphate) by esterifying an acyl-group to the sn-2 position of the glycerol backbone. PA is then transferred to the inner mitochondrial membrane to continue cardiolipin synthesis. Fourth, magnesium-dependent phosphatidate cytidylyltransferase catalyzes the conversion of PA into CDP-diacylglycerol. Fifth, CDP-diacylglycerol--glycerol-3-phosphate 3-phosphatidyltransferase synthesizes phosphatidylglycerophosphate (PGP). Sixth, phosphatidylglycerophosphatase and protein-tyrosine phosphatase dephosphorylates PGP to form phosphatidylglycerol (PG). Last, cardiolipin synthase catalyzes the synthesis of cardiolipin by transferring a phosphatidyl group from a second CDP-diacylglycerol to PG. It requires a divalent metal cation cofactor.

Reactions among these elements:
1. Dihydroxyacetone phosphate + NADH => Glycerol 3-phosphate + NAD; catalyst: Glycerol-3-phosphate dehydrogenase [NAD(+)], cytoplasmic (GPD1)
2. Octanoyl-CoA + Glycerol 3-phosphate => Coenzyme A + LysoPA(8:0/0:0); catalyst: Glycerol-3-phosphate acyltransferase (GPAM)
3. LysoPA(8:0/0:0) + Lauroyl-CoA => Coenzyme A + PA(8:0/12:0); catalyst: 1-Acyl-sn-glycerol-3-phosphate acyltransferase epsilon

Proteins:
Glycerol-3-phosphate dehydrogenase [NAD(+)], cytoplasmic (GPD1, P21695); 1-Acyl-sn-glycerol-3-phosphate acyltransferase epsilon (AGPAT5, Q9NUQ2); Phosphatidate cytidylyltransferase 2 (CDS2, O95674); CDP-diacylglycerol--glycerol-3-phosphate 3-phosphatidyltransferase, mitochondrial (PGS1, Q32NB8); Phosphatidylglycerophosphatase and protein-tyrosine phosphatase 1 (PTPMT1, Q8WUK0); Cardiolipin synthase (CRLS1, Q9UJA2); Glycerol-3-phosphate acyltransferase

Genes in the diagram:
GPAM

Metabolites:
Coenzyme A; Cytidine monophosphate; Cytidine triphosphate; Dihydroxyacetone phosphate; Glycerol 3-phosphate; Hydrogen Ion; Lauroyl-CoA; LysoPA(8:0/0:0); NAD; NADH; Octanoyl-CoA; PA(8:0/12:0); PG(16:0/16:0); Phosphate; Pyrophosphate; Water

References:
PMID 16678169, PMID 21173190, PMID 22409430, PMID 18238778, PMID 16460752, PMID 24549054, PMID 7772607, PMID 14702039, PMID 17974005